One subsystem of AGORA2 Enterococcus faecalis SF19, a genome-scale metabolic model of Enterococcus faecalis SF19, version 2.01: 11 reactions and 16 genes.

1. S-adenosylhomocysteine nucleosidase reversible, EC 3.2.2.9
   S-Adenosyl-L-homocysteine + H2O <-> Adenine + S-Ribosyl-L-homocysteine  (cytosol)
   Genes: UCW_RS14760 and UCW_RS14760

2. S-ribosylhomocysteine cleavage enzyme, EC 4.4.1.21
   S-Ribosyl-L-homocysteine -> 4,5-dihydroxy-2,3-pentanedione + L-homocysteine  (cytosol)
   Genes: UCW_RS08250

3. Cystathionine Beta-Synthase, EC 4.2.1.22
   L-homocysteine + L-serine -> L-cystathionine + H2O  (cytosol)
   Genes: 1158629.3.1561_5.peg or 1158629.3.294_8.peg

4. Cystathionine G-Lyase, EC 4.4.1.1
   L-cystathionine + H2O -> 2-Oxobutanoate + L-cysteine + Ammonium  (cytosol)
   Genes: UCW_RS18250

5. Cysteine Desulfhydrase, EC 4.4.1.1
   L-cysteine + H2O -> Hydrogen sulfide + Ammonium + Pyruvate  (cytosol)
   Genes: UCW_RS18250 or (UCW_RS17805 or UCW_RS15580)

6. cysteine synthase, EC 2.5.1.47
   O-Acetyl-L-serine + Hydrogen sulfide -> Acetate + L-cysteine + H+  (cytosol)
   Genes: 1158629.3.1561_5.peg or 1158629.3.294_8.peg

7. cysteine synthase (Thiosulfate), EC 2.5.1.47
   O-Acetyl-L-serine + Reduced thioredoxin + thiosulfate(2-) <-> Acetate + L-cysteine + H+ + Sulfite + Oxidized thioredoxin  (cytosol)
   Genes: UCW_RS10210

8. L-methionine-S-oxide reductase, reversible, EC 1.8.4.13, 1.8.4.14
   L-Methionine Sulfoxide + Reduced thioredoxin <-> H2O + L-methionine + Oxidized thioredoxin  (cytosol)
   Genes: UCW_RS10665

9. Methionine Adenosyltransferase, EC 2.5.1.6
   ATP + H2O + L-methionine -> S-Adenosyl-L-methionine + phosphate + Diphosphate  (cytosol)
   Genes: UCW_RS06280

10. Serine acetyltransferase (EC 2.3.1.30)
   Acetyl-CoA + L-serine -> O-Acetyl-L-serine + CoA  (cytosol)
   Genes: 1158629.3.1124_3.peg or 1158629.3.84_1.peg

11. L-Serine Ammonia-Lyase Ec:4.3.1.17
   L-serine -> Ammonium + Pyruvate  (cytosol)
   Genes: (UCW_RS04525 or UCW_RS14875) and (UCW_RS14880 or UCW_RS04530)

Subsystem: Methionine and cysteine metabolism